One subsystem of AGORA 1.03 Acinetobacter radioresistens NIPH 2130, a genome-scale metabolic model of Acinetobacter radioresistens NIPH 2130: 5 reactions and 10 genes.

reaction | equation | compartment | EC | gene rule | PMID
3-Hydroxyisobutyryl-Coenzyme A Hydrolase | 3-hydroxypropanoyl-CoA(4-) + Water -> 3-hydroxypropionate + Coenzyme A + proton | cytosol | 3.1.2.4 | g.31202.CDS.524 or g.31202.CDS.843 | -
Aminobutyraldehyde Dehydrogenase | 4-Aminobutanal + Water + Nicotinamide adenine dinucleotide -> 4-Aminobutanoate + 2 proton + Nicotinamide adenine dinucleotide - reduced | cytosol | 1.2.1.-, 1.2.1.19, 1.2.1.3 | (g.31202.CDS.2477 or g.31202.CDS.1255 or g.31202.CDS.2792 or g.31202.CDS.650 or g.31202.CDS.2251) or g.31202.CDS.2428 or g.31202.CDS.1904 | -
4-Aminobutyraldehyde:nad[c]+ oxidoreductase | 4-Aminobutanal + Water + Nicotinamide adenine dinucleotide phosphate <-> 4-Aminobutanoate + 2 proton + Nicotinamide adenine dinucleotide phosphate - reduced | cytosol | - | g.31202.CDS.2477 or g.31202.CDS.1255 or g.31202.CDS.2792 or g.31202.CDS.2251 or g.31202.CDS.650 | -
Aspartate 1-Decarboxylase | L-aspartate(1-) + proton -> beta-alanine + carbon dioxide | cytosol | 4.1.1.11, 4.1.1.15 | 1217674.3.peg.878 | -
Beta-Aminopropion Aldehyde:NAD+ Oxidoreductase | beta-Aminopropion aldehyde + Water + Nicotinamide adenine dinucleotide -> beta-alanine + 2 proton + Nicotinamide adenine dinucleotide - reduced | cytosol | - | g.31202.CDS.650 or g.31202.CDS.2251 or g.31202.CDS.2792 or g.31202.CDS.2477 or g.31202.CDS.1255 | -

Subsystem: beta-Alanine metabolism